Taurine and hypotaurine metabolism in Prevotella corporis (metagenomic species pangenome msp_1126)
Subsystem of Gut microbiome atlas model msp_1126, a genome-scale metabolic model of Prevotella corporis (metagenomic species pangenome msp_1126). It holds 3 reactions.
The model file names no subsystems; reactions are grouped by the subsystem or pathway that their identifiers have in BiGG, VMH, KEGG or MetaCyc, so a group may be only a fragment of its pathway.

- Phosphate + Acetyl-CoA + H+ <-> CoA + Acetylphosphate in the cytosol. Acetyl-CoA:orthophosphate acetyltransferase (EC 2.3.1.8), no gene assigned.
- ADP + Acetylphosphate -> ATP + Acetate + H+ in the cytosol. ATP:acetate phosphotransferase (EC 2.7.2.1, 2.7.2.15), no gene assigned.
- H2O + NAD + 3-Sulfinoalanine -> NADH + H+ + L-Cysteate in the cytosol. rxn01758, no gene assigned.